AGORA2 Clostridiaceae nov ERR2221331: ROS detoxification
Organism: Clostridiaceae nov ERR2221331
3 reactions and 8 genes.

1. Superoxide Dismutase, EC 1.15.1.1
   2 H+ + 2 superoxide => Hydrogen peroxide + O2  (cytosol)
   Genes: (ERR2221331.contigs.RAST.CDS.2477 or ERR2221331.contigs.RAST.CDS.4131) or ERR2221331.contigs.RAST.CDS.3985

2. hydrogen peroxide reductase (thioredoxin), EC 1.11.1.7
   Hydrogen peroxide + Reduced thioredoxin => 2 H2O + Oxidized thioredoxin  (cytosol)
   Genes: ERR2221331.contigs.RAST.CDS.2596 or ERR2221331.contigs.RAST.CDS.1533 or ERR2221331.contigs.RAST.CDS.3427 or ERR2221331.contigs.RAST.CDS.2500

3. Hydrogen-Peroxide:Hydrogen-Peroxide Oxidoreductase Ec:1.11.1.6
   2 Hydrogen peroxide => 2 H2O + O2  (cytosol)
   Genes: ERR2221331.contigs.RAST.CDS.4032